One subsystem of AGORA2 Vibrio mimicus MB 451, a genome-scale metabolic model of Vibrio mimicus MB 451, version 2.01: 5 reactions and 1 gene.

- Chloramphenicol + proton + Nicotinamide adenine dinucleotide phosphate - reduced ⇌ Water + Nicotinamide adenine dinucleotide phosphate + Nitrosochloramphenicol in the cytosol. Chloramphenicol Microbiota nitroreduction, encoded by 675806.3.3626.peg.
- 4 proton [cytosol] + 0.5 O2 [cytosol] + Ubiquinol-8 [cytosol] → Water [cytosol] + 4 proton [periplasm] + Ubiquinone-8 [cytosol]. Cytochrome Cbb3 oxidase (Ubiquinol), periplasmatic, no gene assigned.
- Clonazepam + 3 proton + 3 Nicotinamide adenine dinucleotide phosphate - reduced ⇌ 7-Aminoclonazepam + 2 Water + 3 Nicotinamide adenine dinucleotide phosphate in the cytosol. Clonazepam Microbiota nitroreduction, encoded by 675806.3.3626.peg.
- 3 proton + 3 Nicotinamide adenine dinucleotide phosphate - reduced + Nitrazepam, Benzalin, Neozepam ⇌ 7-Amino Nitrozepam + 2 Water + 3 Nicotinamide adenine dinucleotide phosphate in the cytosol. Nitrazepam Microbiota nitroreduction, encoded by 675806.3.3626.peg.
- 2 proton [periplasm] + Nicotinamide adenine dinucleotide - reduced [cytosol] + Nicotinamide adenine dinucleotide phosphate [cytosol] → 2 proton [cytosol] + Nicotinamide adenine dinucleotide [cytosol] + Nicotinamide adenine dinucleotide phosphate - reduced [cytosol]. NAD(P) transhydrogenase, periplasmatic (EC 1.6.1.1), no gene assigned.

Subsystem: Drug metabolism